One subsystem of Path2Models BMID000000142771, a genome-scale metabolic model of Helicobacter pylori Puno135: 12 reactions and 7 genes.
The model assigns no subsystems; reactions are grouped by the KEGG pathway of their KEGG reaction, so a group may be only a fragment of its pathway. Arrows are two-way because the pipeline did not curate directions.

1. glycerone phosphate:iminosuccinate alkyltransferase (cyclizing), EC 2.5.1.72
   Iminoaspartate + glycerone phosphate <=> 2 H2O + quinolinate(2-) + phosphate  (intracellular)
   Genes: HPPN135_06935

2. Nicotinate-nucleotide:pyrophosphate phosphoribosyltransferase (carboxylating), EC 2.4.2.19
   2 H(+) + 5-phosphoribosyl diphosphate + quinolinate(2-) <=> diphosphate(3-) + CO(2) + nicotinate beta-D-ribonucleotide  (intracellular)
   Genes: HPPN135_06930

3. Nicotinate D-ribonucleotide phosphohydrolase, EC 3.1.3.5
   nicotinate beta-D-ribonucleotide + H2O <=> beta-D-ribosylnicotinate + phosphate  (intracellular)
   Genes: HPPN135_04595

4. Nicotinate D-ribonucleoside:orthophosphate ribosyltransferase, EC 2.4.2.1
   H(+) + nicotinate + alpha-D-ribose 1-phosphate(2-) <=> beta-D-ribosylnicotinate + phosphate  (intracellular)
   Genes: HPPN135_06045

5. ATP:nicotinamide-nucleotide adenylyltransferase, EC 2.7.7.1, 2.7.7.18
   H(+) + nicotinate beta-D-ribonucleotide + ATP <=> diphosphate(3-) + deamido-NAD(2-)  (intracellular)
   Genes: HPPN135_06850

6. deamido-NAD+:ammonia ligase (AMP-forming), EC 6.3.1.5, 6.3.5.1
   H(+) + diphosphate(3-) + AMP + NAD(+) <=> NH4(+) + ATP + deamido-NAD(2-)  (intracellular)
   Genes: HPPN135_01685

7. Deamido-NAD+:L-glutamine amido-ligase (AMP-forming), EC 6.3.1.5, 6.3.5.1
   H2O + ATP + deamido-NAD(2-) + L-glutamine zwitterion <=> H(+) + diphosphate(3-) + AMP + NAD(+) + L-glutamate  (intracellular)
   Genes: HPPN135_01685

8. ATP:nicotinamide-nucleotide adenylyltransferase, EC 2.7.7.1, 2.7.7.18
   H(+) + ATP + beta-nicotinamide D-ribonucleotide <=> diphosphate(3-) + NAD(+)  (intracellular)
   Genes: HPPN135_06850

9. ATP:NAD+ 2'-phosphotransferase, EC 2.7.1.23
   H(+) + NADP(+) + ADP <=> ATP + NAD(+)  (intracellular)
   Genes: HPPN135_07790

10. NADPH:NAD+ oxidoreductase, EC 1.6.1.1, 1.6.1.2
   NADPH + NAD(+) <=> NADH(2-) + NADP(+)  (intracellular)
   Genes: HPPN135_07790

11. Nicotinamide ribonucleotide phosphohydrolase, EC 3.1.3.5
   H2O + beta-nicotinamide D-ribonucleotide <=> beta-nicotinamide D-riboside + phosphate  (intracellular)
   Genes: HPPN135_04595

12. N-Ribosylnicotinamide:orthophosphate ribosyltransferase, EC 2.4.2.1
   H(+) + nicotinamide + alpha-D-ribose 1-phosphate(2-) <=> beta-nicotinamide D-riboside + phosphate  (intracellular)
   Genes: HPPN135_06045

Subsystem: Nicotinate and nicotinamide metabolism